# Nucleotide metabolism - Flavobacterium anhuiense
KEGG pathway fjg01232
Organism: Flavobacterium anhuiense (Prokaryotes > Bacteria > Bacteroidota > Flavobacterium)
The steps and any description are KEGG's general ones. This genome's genes are matched to them by orthology.
Class: Pathway map

[Deoxyribonucleotide biosynthesis, ADP/GDP/CDP/UDP => dATP/dGTP/dCTP/dUTP (module M00053, complete in this genome)]
1) ADP => dADP. dADP + Thioredoxin disulfide + H2O <=> Thioredoxin + ADP (R02017, EC 1.17.4.1). Catalysed by ribonucleoside-diphosphate reductase alpha chain: nrdA (BB050_02001), nrdZ (BB050_03385); ribonucleoside-diphosphate reductase beta chain: nrdB_1 (BB050_02000), nrdB_2 (BB050_03384).
2) dADP <=> dATP. ATP + dADP <=> ADP + dATP (R01137, EC 2.7.4.6). Catalysed by nucleoside-diphosphate kinase: ndk (BB050_02590).
3) New starting compound: GDP => dGDP. dGDP + Thioredoxin disulfide + H2O <=> GDP + Thioredoxin (R02019, EC 1.17.4.1). Catalysed by ribonucleoside-diphosphate reductase alpha chain: nrdA, nrdZ; ribonucleoside-diphosphate reductase beta chain: nrdB_1, nrdB_2.
4) dGDP <=> dGTP. ATP + dGDP <=> ADP + dGTP (R01857, EC 2.7.4.6). Catalysed by nucleoside-diphosphate kinase: ndk.
5) New starting compound: CDP => dCDP. dCDP + Thioredoxin disulfide + H2O <=> Thioredoxin + CDP (R02024, EC 1.17.4.1). Catalysed by ribonucleoside-diphosphate reductase alpha chain: nrdA, nrdZ; ribonucleoside-diphosphate reductase beta chain: nrdB_1, nrdB_2.
6) dCDP <=> dCTP. ATP + dCDP <=> ADP + dCTP (R02326, EC 2.7.4.6). Catalysed by nucleoside-diphosphate kinase: ndk.
7) New starting compound: UDP <=> dUDP. dUDP + Thioredoxin disulfide + H2O <=> Thioredoxin + UDP (R02018, EC 1.17.4.1). Catalysed by ribonucleoside-diphosphate reductase alpha chain: nrdA, nrdZ; ribonucleoside-diphosphate reductase beta chain: nrdB_1, nrdB_2.
8) dUDP <=> dUTP. ATP + dUDP <=> ADP + dUTP (R02331, EC 2.7.4.6). Catalysed by nucleoside-diphosphate kinase: ndk.

[Guanine ribonucleotide biosynthesis, IMP => GDP,GTP (module M00050, complete in this genome)]
1) IMP => Xanthosine 5'-phosphate. IMP + NAD+ + H2O <=> Xanthosine 5'-phosphate + NADH + H+ (R01130, EC 1.1.1.205). Catalysed by IMP dehydrogenase: guaB (BB050_00427).
2) Xanthosine 5'-phosphate => GMP. ATP + Xanthosine 5'-phosphate + Ammonia <=> AMP + Diphosphate + GMP (R01230, EC 6.3.5.2). Catalysed by GMP synthase (glutamine-hydrolysing): guaA (BB050_00273). Alternatively: ATP + Xanthosine 5'-phosphate + L-Glutamine + H2O <=> AMP + Diphosphate + GMP + L-Glutamate (R01231, EC 6.3.5.2). Catalysed by GMP synthase (glutamine-hydrolysing): guaA.
3) GMP <=> GDP. ATP + GMP <=> ADP + GDP (R00332, EC 2.7.4.8). Catalysed by guanylate kinase: gmk (BB050_01819).
4) GDP <=> GTP. ATP + GDP <=> ADP + GTP (R00330, EC 2.7.4.6). Catalysed by nucleoside-diphosphate kinase: ndk.

[Pyrimidine ribonucleotide biosynthesis, UMP => UDP/UTP,CDP/CTP (module M00052, complete in this genome)]
1) UMP <=> UDP. ATP + UMP <=> ADP + UDP (R00158, EC 2.7.4.22). Catalysed by uridylate kinase: pyrH (BB050_01947).
2) UDP <=> UTP. ATP + UDP <=> ADP + UTP (R00156, EC 2.7.4.6). Catalysed by nucleoside-diphosphate kinase: ndk.
3) UTP => CTP. ATP + UTP + Ammonia <=> ADP + Orthophosphate + CTP (R00571, EC 6.3.4.2). Catalysed by CTP synthase: pyrG (BB050_00251). Alternatively: ATP + UTP + L-Glutamine + H2O <=> ADP + Orthophosphate + CTP + L-Glutamate (R00573, EC 6.3.4.2). Catalysed by CTP synthase: pyrG.
4) CTP <=> CDP. ATP + CDP <=> ADP + CTP (R00570, EC 2.7.4.6). Catalysed by nucleoside-diphosphate kinase: ndk.

[Adenine ribonucleotide biosynthesis, IMP => ADP,ATP (module M00049, complete in this genome)]
1) IMP => N6-(1,2-Dicarboxyethyl)-AMP. GTP + IMP + L-Aspartate <=> GDP + Orthophosphate + N6-(1,2-Dicarboxyethyl)-AMP (R01135, EC 6.3.4.4). Catalysed by adenylosuccinate synthase: purA (BB050_00420).
2) N6-(1,2-Dicarboxyethyl)-AMP => AMP. N6-(1,2-Dicarboxyethyl)-AMP <=> Fumarate + AMP (R01083, EC 4.3.2.2). Catalysed by adenylosuccinate lyase: purB (BB050_02553).
3) AMP <=> ADP. ATP + AMP <=> 2 ADP (R00127, EC 2.7.4.3). Catalysed by adenylate kinase: adk_1 (BB050_02057), adk_2 (BB050_02096).
4) ADP <=> ATP. ATP + NDP <=> ADP + Nucleoside triphosphate (R00331, EC 2.7.4.6). Catalysed by nucleoside-diphosphate kinase: ndk.

[Pyrimidine deoxyribonucleotide biosynthesis, UDP => dTTP (module M00938, partly present)]
1) UDP <=> dUDP. Reaction R02018 (nrdA, nrdZ, nrdB_1, nrdB_2), as in step 7 of module M00053.
2) dUDP <=> dUTP. Reaction R02331 (ndk), as in step 8 of module M00053.
3) dUTP => dUMP. dUTP + H2O <=> dUMP + Diphosphate (R02100, EC 3.6.1.23). Catalysed by dUTP diphosphatase: dut (BB050_01546).
4) dUMP => dTMP. dUMP + 5,10-Methylenetetrahydrofolate <=> Dihydrofolate + dTMP (R02101, EC 2.1.1.45). Catalysed by thymidylate synthase: thyA2 (BB050_01147).
5) dTMP => dTDP. Reaction R02094. No gene is listed for this step.
6) dTDP <=> dTTP. ATP + dTDP <=> ADP + dTTP (R02093, EC 2.7.4.6). Catalysed by nucleoside-diphosphate kinase: ndk.

[Adenine ribonucleotide degradation, AMP => Urate (module M00958, partly present)]
1) AMP => IMP. Reaction R00181. No gene is listed for this step.
2) IMP => Inosine. IMP + H2O <=> Inosine + Orthophosphate (R01126, EC 3.1.3.5). Catalysed by 5'-nucleotidase: yfkN_2 (BB050_04294); 5'/3'-nucleotidase: surE (BB050_01186).
3) From the substrate of step 1: AMP => Adenosine. AMP + H2O <=> Adenosine + Orthophosphate (R00183, EC 3.1.3.5). Catalysed by 5'-nucleotidase: yfkN_2; 5'/3'-nucleotidase: surE.
4) Adenosine => Inosine. Adenosine + H2O <=> Inosine + Ammonia (R01560, EC 3.5.4.4). Catalysed by adenosine deaminase: add2 (BB050_04316).
5) Inosine <=> Hypoxanthine. Reaction R01863. No gene is listed for this step.
6) Hypoxanthine => Xanthine. Hypoxanthine + NAD+ + H2O <=> Xanthine + NADH + H+ (R01768, EC 1.17.1.4). Catalysed by xanthine dehydrogenase YagR molybdenum-binding subunit: xdhA_1 (BB050_03267); xanthine dehydrogenase YagS FAD-binding subunit: hcrB (BB050_03266); xanthine dehydrogenase YagT iron-sulfur-binding subunit: cutS (BB050_03265).
7) Xanthine => Urate. Xanthine + NAD+ + H2O <=> Urate + NADH + H+ (R02103, EC 1.17.1.4). Catalysed by xanthine dehydrogenase YagR molybdenum-binding subunit: xdhA_1; xanthine dehydrogenase YagS FAD-binding subunit: hcrB; xanthine dehydrogenase YagT iron-sulfur-binding subunit: cutS.

[Further reactions]
GMP => Guanosine. GMP + H2O <=> Guanosine + Orthophosphate (R01227, EC 3.1.3.5). Catalysed by 5'-nucleotidase: yfkN_2; 5'/3'-nucleotidase: surE.
Adenine <=> AMP. AMP + Diphosphate <=> Adenine + 5-Phospho-alpha-D-ribose 1-diphosphate (R00190, EC 2.4.2.7). Catalysed by adenine phosphoribosyltransferase: apt (BB050_03862).
Hypoxanthine => IMP. IMP + Diphosphate <=> Hypoxanthine + 5-Phospho-alpha-D-ribose 1-diphosphate (R01132, EC 2.4.2.8). Catalysed by hypoxanthine phosphoribosyltransferase: hpt (BB050_02095).
GMP => IMP. IMP + Ammonia + NADP+ <=> GMP + NADPH + H+ (R01134, EC 1.7.1.7). Catalysed by GMP reductase: guaC (BB050_04231).
dGTP => Deoxyguanosine. dGTP + H2O <=> Deoxyguanosine + Triphosphate (R01856, EC 3.1.5.1). Catalysed by dGTPase: dgt (BB050_01096).
dGMP => Deoxyguanosine. dGMP + H2O <=> Deoxyguanosine + Orthophosphate (R01968, EC 3.1.3.5). Catalysed by 5'-nucleotidase: yfkN_2; 5'/3'-nucleotidase: surE.
Guanine => GMP. GMP + Diphosphate <=> Guanine + 5-Phospho-alpha-D-ribose 1-diphosphate (R01229, EC 2.4.2.8). Catalysed by hypoxanthine phosphoribosyltransferase: hpt.
dGMP <=> dGDP. ATP + dGMP <=> ADP + dGDP (R02090, EC 2.7.4.8). Catalysed by guanylate kinase: gmk.
Uracil => UMP. UMP + Diphosphate <=> Uracil + 5-Phospho-alpha-D-ribose 1-diphosphate (R00966, EC 2.4.2.9). Catalysed by uracil phosphoribosyltransferase: upp (BB050_01566); pyrimidine operon attenuation protein / uracil phosphoribosyltransferase: pyrR_1 (BB050_02454), pyrR_2 (BB050_03042).
UMP => Uridine. UMP + H2O <=> Uridine + Orthophosphate (R00963, EC 3.1.3.5). Catalysed by 5'-nucleotidase: yfkN_2; 5'/3'-nucleotidase: surE.
Uridine => UMP. ATP + Uridine <=> ADP + UMP (R00964, EC 2.7.1.48). Catalysed by uridine kinase: udk (BB050_02503).
Uridine => UMP. GTP + Uridine <=> GDP + UMP (R00968, EC 2.7.1.48). Catalysed by uridine kinase: udk.
Uridine <=> Uracil. Uridine + Orthophosphate <=> Uracil + alpha-D-Ribose 1-phosphate (R01876, EC 2.4.2.3). Catalysed by uridine phosphorylase: deoD (BB050_03753).
CMP => Cytidine. CMP + H2O <=> Cytidine + Orthophosphate (R00511, EC 3.1.3.5). Catalysed by 5'-nucleotidase: yfkN_2; 5'/3'-nucleotidase: surE.
Cytidine => CMP. ATP + Cytidine <=> ADP + CMP (R00513, EC 2.7.1.48). Catalysed by uridine kinase: udk.
CMP <=> CDP. ATP + CMP <=> ADP + CDP (R00512, EC 2.7.4.25). Catalysed by CMP/dCMP kinase: cmk (BB050_03650).
Cytidine => CMP. GTP + Cytidine <=> GDP + CMP (R00517, EC 2.7.1.48). Catalysed by uridine kinase: udk.
Cytidine => Uridine. Cytidine + H2O <=> Uridine + Ammonia (R01878, EC 3.5.4.5). Catalysed by cytidine deaminase: cdd (BB050_01062).
dCMP => dUMP. dCMP + H2O <=> dUMP + Ammonia (R01663, EC 3.5.4.12). Catalysed by dCMP deaminase: tadA_2 (BB050_01992).
dUMP => Deoxyuridine. dUMP + H2O <=> Deoxyuridine + Orthophosphate (R02102, EC 3.1.3.5). Catalysed by 5'-nucleotidase: yfkN_2; 5'/3'-nucleotidase: surE.
Deoxyuridine => dUMP. ATP + Deoxyuridine <=> ADP + dUMP (R02099, EC 2.7.1.21). Catalysed by thymidine kinase: tdk (BB050_01937).
dCMP => Deoxycytidine. dCMP + H2O <=> Deoxycytidine + Orthophosphate (R01664, EC 3.1.3.5). Catalysed by 5'-nucleotidase: yfkN_2; 5'/3'-nucleotidase: surE.
Deoxycytidine => dCMP. ATP + Deoxycytidine <=> ADP + dCMP (R01666, EC 2.7.1.74). Catalysed by deoxyadenosine/deoxycytidine kinase: dck (BB050_01136).
dCMP <=> dCDP. ATP + dCMP <=> ADP + dCDP (R01665, EC 2.7.4.25). Catalysed by CMP/dCMP kinase: cmk.
Deoxycytidine => Deoxyuridine. Deoxycytidine + H2O <=> Deoxyuridine + Ammonia (R02485, EC 3.5.4.5). Catalysed by cytidine deaminase: cdd.
dTMP => Thymidine. dTMP + H2O <=> Thymidine + Orthophosphate (R01569, EC 3.1.3.5). Catalysed by 5'-nucleotidase: yfkN_2; 5'/3'-nucleotidase: surE.
Thymidine => dTMP. ATP + Thymidine <=> ADP + dTMP (R01567, EC 2.7.1.21). Catalysed by thymidine kinase: tdk.
dTTP => dTMP. dTTP + H2O <=> dTMP + Diphosphate (R11323, EC 3.6.1.-). Catalysed by nucleoside triphosphate pyrophosphatase: maf (BB050_03682).
Xanthine => Xanthosine 5'-phosphate. Xanthosine 5'-phosphate + Diphosphate <=> Xanthine + 5-Phospho-alpha-D-ribose 1-diphosphate (R02142, EC 2.4.2.8). Catalysed by hypoxanthine phosphoribosyltransferase: hpt.
Xanthosine 5'-phosphate => Xanthosine. Xanthosine 5'-phosphate + H2O <=> Xanthosine + Orthophosphate (R02719, EC 3.1.3.5). Catalysed by 5'-nucleotidase: yfkN_2; 5'/3'-nucleotidase: surE.
ATP => dATP. ATP + Formate <=> dATP + CO2 + H2O (R11634, EC 1.1.98.6). Catalysed by ribonucleoside-triphosphate reductase (formate): nrdD (BB050_03571).
GTP => dGTP. GTP + Formate <=> dGTP + CO2 + H2O (R11633, EC 1.1.98.6). Catalysed by ribonucleoside-triphosphate reductase (formate): nrdD.
UTP => UMP. UTP + H2O <=> UMP + Diphosphate (R00662, EC 3.6.1.-). Catalysed by nucleoside triphosphate pyrophosphatase: maf.
UTP => dUTP. UTP + Formate <=> dUTP + CO2 + H2O (R11635, EC 1.1.98.6). Catalysed by ribonucleoside-triphosphate reductase (formate): nrdD.
CTP => CMP. CTP + H2O <=> CMP + Diphosphate (R00515, EC 3.6.1.-). Catalysed by nucleoside triphosphate pyrophosphatase: maf.
CTP => dCTP. CTP + Formate <=> dCTP + CO2 + H2O (R11636, EC 1.1.98.6). Catalysed by ribonucleoside-triphosphate reductase (formate): nrdD.
XTP => Xanthosine 5'-phosphate. XTP + H2O <=> Xanthosine 5'-phosphate + Diphosphate (R02720, EC 3.6.1.66). Catalysed by XTP/dITP diphosphohydrolase: BB050_00233.
dIDP <=> dITP. ATP + dIDP <=> ADP + dITP (R03530, EC 2.7.4.6). Catalysed by nucleoside-diphosphate kinase: ndk.
dITP => 2'-Deoxyinosine 5'-phosphate. dITP + H2O <=> 2'-Deoxyinosine 5'-phosphate + Diphosphate (R03531, EC 3.6.1.66). Catalysed by XTP/dITP diphosphohydrolase: BB050_00233.
2'-Deoxyinosine 5'-phosphate => Deoxyinosine. 2'-Deoxyinosine 5'-phosphate + H2O <=> Deoxyinosine + Orthophosphate (R12958, EC 3.1.3.5). Catalysed by 5'-nucleotidase: yfkN_2; 5'/3'-nucleotidase: surE.
IDP <=> ITP. ATP + IDP <=> ADP + ITP (R00722, EC 2.7.4.6). Catalysed by nucleoside-diphosphate kinase: ndk.
dAMP <=> dADP. ATP + dAMP <=> ADP + dADP (R01547, EC 2.7.4.3). Catalysed by adenylate kinase: adk_1, adk_2.
dAMP => Deoxyadenosine. dAMP + H2O <=> Deoxyadenosine + Orthophosphate (R02088, EC 3.1.3.5). Catalysed by 5'-nucleotidase: yfkN_2; 5'/3'-nucleotidase: surE.
Deoxyadenosine => dAMP. ATP + Deoxyadenosine <=> ADP + dAMP (R02089, EC 2.7.1.76). Catalysed by deoxyadenosine/deoxycytidine kinase: dck.
Deoxyadenosine => Deoxyinosine. Deoxyadenosine + H2O <=> Deoxyinosine + Ammonia (R02556, EC 3.5.4.4). Catalysed by adenosine deaminase: add2.

[Modules complete in this genome]
Adenine ribonucleotide biosynthesis, IMP => ADP,ATP (M00049)
Guanine ribonucleotide biosynthesis, IMP => GDP,GTP (M00050)
Pyrimidine ribonucleotide biosynthesis, UMP => UDP/UTP,CDP/CTP (M00052)
Deoxyribonucleotide biosynthesis, ADP/GDP/CDP/UDP => dATP/dGTP/dCTP/dUTP (M00053)
